Cardiolipin Biosynthesis CL(13:0/a-15:0/18:2(9Z,11Z)/19:0) (SMP0623796)

Organism: Rattus norvegicus
Category: Metabolite Pathway / Metabolic
Propagated by homology from SMP0196504

Summary
Cardiolipin (CL) is an important component of the inner mitochondrial membrane where it constitutes about 20% of the total lipid composition. It is essential for the optimal function of numerous enzymes that are involved in mitochondrial energy metabolism (Wikipedia). Cardiolipin biosynthesis occurs mainly in the mitochondria, but there also exists an alternative synthesis route for CDP-diacylglycerol that takes place in the endoplasmic reticulum. This second route may supplement this pathway. All membrane-localized enzymes are coloured dark green in the image. First, dihydroxyacetone phosphate (or glycerone phosphate) from glycolysis is used by the cytosolic enzyme glycerol-3-phosphate dehydrogenase [NAD(+)] to synthesize sn-glycerol 3-phosphate. Second, the mitochondrial outer membrane enzyme glycerol-3-phosphate acyltransferase esterifies an acyl-group to the sn-1 position of sn-glycerol 3-phosphate to form 1-acyl-sn-glycerol 3-phosphate (lysophosphatidic acid or LPA). Third, the enzyme 1-acyl-sn-glycerol-3-phosphate acyltransferase converts LPA into phosphatidic acid (PA or 1,2-diacyl-sn-glycerol 3-phosphate) by esterifying an acyl-group to the sn-2 position of the glycerol backbone. PA is then transferred to the inner mitochondrial membrane to continue cardiolipin synthesis. Fourth, magnesium-dependent phosphatidate cytidylyltransferase catalyzes the conversion of PA into CDP-diacylglycerol. Fifth, CDP-diacylglycerol--glycerol-3-phosphate 3-phosphatidyltransferase synthesizes phosphatidylglycerophosphate (PGP). Sixth, phosphatidylglycerophosphatase and protein-tyrosine phosphatase dephosphorylates PGP to form phosphatidylglycerol (PG). Last, cardiolipin synthase catalyzes the synthesis of cardiolipin by transferring a phosphatidyl group from a second CDP-diacylglycerol to PG. It requires a divalent metal cation cofactor.

References
PMID 15057822, PMID 22673903, PMID 15489334, PMID 15632090